46503.0 (lanl/friendlyNets): Porphyrin and chlorophyll metabolism
Organism: Parabacteroides merdae
34 reactions and 19 genes.
The model file names no subsystems; reactions are grouped by the subsystem or pathway that their identifiers have in BiGG, VMH, KEGG or MetaCyc, so a group may be only a fragment of its pathway.

1. ATP:cob(I)yrinic acid-a,c-diamide Cobeta-adenosyltransferase, EC 2.5.1.17
   Cob(I)yrinate diamide + ATP + H+ → Triphosphate + Adenosyl cobyrinate diamide  (cytosol)
   Genes: QUT50333.1 or QUT48912.1

2. adenosylcobyric acid synthase (glutamine-hydrolysing), EC 6.3.5.10
   4 H2O + 4 ATP + 4 L-Glutamine + Adenosyl cobyrinate diamide → 4 ADP + 4 Phosphate + 4 L-Glutamate + 4 H+ + Adenosylcobyric acid  (cytosol)
   Genes: QUT47819.1

3. L-Glutamate:tRNA(Glu) ligase (AMP-forming), EC 6.1.1.17, 6.1.1.24
   tRNA-Glu + ATP + L-Glutamate → L-Glutamyl-tRNA-Glu + PPi + AMP + H+  (cytosol)
   Genes: QUT50986.1

4. adenosylcobyric acid:(R)-1-aminopropan-2-yl phosphate ligase, EC 6.3.1.10
   (R)-1-Aminopropan-2-yl phosphate + Adenosylcobyric acid + ATP → Adenosyl cobinamide phosphate + ADP + Phosphate + H+  (cytosol)
   Genes: QUT49867.1

5. Adenosyl cobinamide phosphate guanyltransferase, EC 2.7.7.62
   GTP + Adenosyl cobinamide phosphate → Adenosylcobinamide-GDP + PPi + H+  (cytosol)
   Genes: QUT49869.1

6. Adenosylcobalamin 5'-phosphate synthase, EC 2.7.8.26
   alpha-Ribazole + Adenosylcobinamide-GDP ⇌ Calomide + H+ + GMP  (cytosol)
   Genes: QUT49871.1

7. adenosylcobyric acid:(R)-1-aminopropan-2-ol ligase (ADP-forming), EC 6.3.1.10
   1-Aminopropan-2-ol + ATP + Adenosylcobyric acid → ADP + Phosphate + H+ + Adenosyl cobinamide  (cytosol)
   Genes: QUT49867.1

8. Adenosyl cobinamide kinase, EC 2.7.1.156
   Adenosyl cobinamide + ATP → ADP + H+ + Adenosyl cobinamide phosphate  (cytosol)
   Genes: QUT49869.1

9. rxn04413, EC 2.7.1.156
   GTP + Adenosyl cobinamide → GDP + H+ + Adenosyl cobinamide phosphate  (cytosol)
   Genes: QUT49869.1

10. L-threonine-O-3-phosphate carboxy-lyase, EC 4.1.1.81
   L-Threonine phosphate + H+ → CO2 + (R)-1-Aminopropan-2-yl phosphate  (cytosol)
   Genes: QUT50764.1

11. coproporphyrinogen-III:S-adenosyl-L-methionine oxidoreductase(decarboxylating), EC 1.3.98.3, 1.3.99.22
   CoproporphyrinogenIII + 2 S-Adenosyl-L-methionine → ProtoporphyrinogenIX + 2 5'-Deoxyadenosine + 2 CO2 + 2 L-Methionine  (cytosol)
   Genes: QUT51046.1

12. Protoporphyrinogen-IX:oxygen oxidoreductase, EC 1.3.3.4
   3 O2 + 2 ProtoporphyrinogenIX → 2 Protoporphyrin + 6 H2O  (cytosol)
   Genes: QUT51045.1

13. protoporphyrinogen oxidase, EC 1.3.3.4
   3 O2 + ProtoporphyrinogenIX ⇌ 3 H2O2 + Protoporphyrin  (cytosol)
   Genes: QUT51045.1

14. ATP:cobinamide Cobeta-adenosyltransferase, EC 2.5.1.17
   Cobinamide + ATP + H+ → Triphosphate + Adenosyl cobinamide  (cytosol)
   Genes: QUT50333.1 or QUT48912.1

15. ATP:cob(I)alamin Co-beta-adenosyltransferase, EC 2.5.1.17
   ATP + Cbl → Calomide + Triphosphate  (cytosol)
   Genes: QUT50333.1 or QUT48912.1

16. Nicotinate-nucleotide:dimethylbenzimidazole phospho-D-ribosyltransferase, EC 2.4.2.21
   Dimethylbenzimidazole + Nicotinate ribonucleotide ⇌ H+ + Niacin + alpha-Ribazole 5'-phosphate  (cytosol)
   Genes: QUT49870.1

17. alpha-ribazole 5-phosphate phosphatase, EC 3.1.3.73
   alpha-Ribazole 5'-phosphate + H2O → alpha-Ribazole + Phosphate  (cytosol)
   Genes: QUT49872.1

18. precorrin-3B C17-methyltransferase, EC 2.1.1.131
   Cobalt-precorrin 3 + S-Adenosyl-L-methionine ⇌ S-Adenosyl-homocysteine + Cobalt-precorrin 4  (cytosol)
   Genes: QUT48528.1

19. cobalt-precorrin-4 methyltransferase, EC 2.1.1.133
   S-Adenosyl-L-methionine + Cobalt-precorrin 4 ⇌ S-Adenosyl-homocysteine + Cobalt-precorrin 5 + H+  (cytosol)
   Genes: QUT48530.1

20. S-adenosyl-L-methionine:cobalt-precorrin-5B (C1)-methyltransferase, EC 2.1.1.195
   S-Adenosyl-L-methionine + Cobalt-precorrin 5B ⇌ Cobalt-precorrin 6 + S-Adenosyl-homocysteine + H+  (cytosol)
   Genes: QUT48531.1

21. rxn07588, EC 2.1.1.-, 2.1.1.132
   Cobalt-precorrin 6B + S-Adenosyl-L-methionine ⇌ S-Adenosyl-homocysteine + H+ + Cobalt-precorrin 7  (cytosol)
   Genes: QUT48529.1

22. S-adenosyl-L-methionine:cobalt-precorrin-7 C5-methyltransferase, EC 2.1.1.289
   S-Adenosyl-L-methionine + Cobalt-precorrin 7 ⇌ S-Adenosyl-homocysteine + H+ + Cobalt-precorrin 8  (cytosol)
   Genes: QUT48529.1

23. S-adenosyl-L-methionine:cobalt-factor-II C20-methyltransferase, EC 2.1.1.151
   S-Adenosyl-L-methionine + Cobalt-precorrin 2 ⇌ Cobalt-factor III + S-Adenosyl-homocysteine + H+  (cytosol)
   Genes: QUT48537.1

24. precorrin-8X methylmutase, EC 5.4.1.2, 5.4.99.60
   Cobalt-precorrin 8 + 2 H+ ⇌ Cobyrinate  (cytosol)
   Genes: QUT48528.1

25. cobyrinate:L-glutamine amido-ligase (ADP-forming), EC 6.3.5.11
   2 H2O + 2 ATP + 2 L-Glutamine + Cobyrinate → Cob(II)yrinate diamide + 2 ADP + 2 Phosphate + 2 L-Glutamate + 2 H+  (cytosol)
   Genes: QUT48913.1

26. S-adenosyl-L-methionine:precorrin-7 C15-methyltransferase (C-12-decarboxylating), EC 2.1.1.196
   Cobalt-precorrin 7 + S-Adenosyl-L-methionine → CO2 + S-Adenosyl-homocysteine + Cobalt-precorrin 8  (cytosol)
   Genes: QUT48529.1

27. precorrin-6A reductase, EC 1.3.1.54
   NADPH + H+ + Cobalt-precorrin 6 ⇌ NADP + Cobalt-precorrin 6B  (cytosol)
   Genes: QUT48531.1

28. cobalt-precorrin 5A acylhydrolase, EC 3.7.1.12
   H2O + Cobalt-precorrin 5 ⇌ Cobalt-precorrin 5B + Acetaldehyde  (cytosol)
   Genes: QUT48530.1

29. 5-aminolevulinate hydro-lyase (adding 5-aminolevulinate and cyclizing; porphobilinogen-forming), EC 4.2.1.24
   2 5-Aminolevulinate → 2 H2O + H+ + Porphobilinogen  (cytosol)

30. porphobilinogen:(4-[2-carboxyethyl]-3-[carboxymethyl]pyrrol-2-yl)methyltransferase (hydrolysing), EC 2.5.1.61, 4.3.1.8
   4 Porphobilinogen + H2O → 4 NH3 + Hydroxymethylbilane  (cytosol)

31. Hydroxymethylbilane hydro-lyase(cyclizing), EC 4.2.1.75
   Hydroxymethylbilane ⇌ UroporphyrinogenIII + H2O  (cytosol)
   Genes: QUT50063.1

32. S-Adenosyl-L-methionine:uroporphyrin-III C-methyltransferase, EC 2.1.1.107
   2 S-Adenosyl-L-methionine + UroporphyrinogenIII → 2 S-Adenosyl-homocysteine + H+ + Precorrin 2  (cytosol)

33. S-Adenosyl-L-methionine:uroporphyrin-III C-methyltransferase, EC 1.3.1.76
   Precorrin 2 + NAD → Sirohydrochlorin + NADH + 2 H+  (cytosol)

34. S-Adenosyl-L-methionine:uroporphyrin-III C-methyltransferase, EC 4.99.1.4
   Sirohydrochlorin + Fe2+ → 2 H+ + Siroheme  (cytosol)

Genes: QUT48530.1, QUT49867.1, QUT50063.1, QUT50333.1, QUT48912.1, QUT50986.1, QUT50764.1, QUT49869.1, QUT47819.1, QUT48528.1, QUT51046.1, QUT48531.1, QUT49872.1, QUT49871.1, QUT51045.1, QUT48913.1, QUT49870.1, QUT48529.1, QUT48537.1